AGORA2 Bacteroides vulgatus ERR2221254: Pyrimidine catabolism
Organism: Bacteroides vulgatus ERR2221254
9 reactions and 7 genes.

1. DCMP Deaminase, EC 3.5.4.12
   dCMP + Water + proton <=> dUMP + Ammonium  (cytosol)
   Genes: ERR2221254.contigs.RAST.CDS.3354
   Rhea 22927; KEGG R01663; MetaNetX MNXR97185

2. 5-Nucleotidase (dUMP), EC 3.1.3.5, 3.1.3.89
   dUMP + Water => Deoxyuridine + hydrogenphosphate  (cytosol)
   Genes: (ERR2221254.contigs.RAST.CDS.953 or ERR2221254.contigs.RAST.CDS.3041 or ERR2221254.contigs.RAST.CDS.952) or ERR2221254.contigs.RAST.CDS.318
   Rhea 29358; KEGG R02102; MetaNetX MNXR102028

3. DUTP Diphosphatase, EC 3.6.1.-, 3.6.1.23, 3.6.1.9
   dUTP + Water => dUMP + proton + Diphosphate  (cytosol)
   Genes: ERR2221254.contigs.RAST.CDS.1004
   Rhea 10251; KEGG R02100; MetaNetX MNXR97822

4. 5-Nucleotidase (UMP), EC 3.1.3.5
   Water + UMP => hydrogenphosphate + Uridine  (cytosol)
   Genes: ERR2221254.contigs.RAST.CDS.953 or ERR2221254.contigs.RAST.CDS.3041 or ERR2221254.contigs.RAST.CDS.952
   Rhea 29362; KEGG R00963; MetaNetX MNXR102032

5. 5-Nucleotidase (dCMP), EC 3.1.3.5, 3.1.3.89
   dCMP + Water => Deoxycytidine + hydrogenphosphate  (cytosol)
   Genes: ERR2221254.contigs.RAST.CDS.3041 or ERR2221254.contigs.RAST.CDS.952 or ERR2221254.contigs.RAST.CDS.953
   Rhea 29366; KEGG R01664; MetaNetX MNXR102033

6. Deoxycytidine Deaminase, EC 3.5.4.5
   Deoxycytidine + Water + proton => Deoxyuridine + Ammonium  (cytosol)
   Genes: ERR2221254.contigs.RAST.CDS.2515
   Rhea 13436; KEGG R02485; MetaNetX MNXR97207

7. 5-Nucleotidase (CMP), EC 3.1.3.5, 3.1.3.91
   CMP + Water => Cytidine + hydrogenphosphate  (cytosol)
   Genes: ERR2221254.contigs.RAST.CDS.953 or ERR2221254.contigs.RAST.CDS.952 or ERR2221254.contigs.RAST.CDS.3041
   Rhea 29370; KEGG R00511; MetaNetX MNXR102034

8. Cytidine Deaminase, EC 3.5.4.5
   Cytidine + Water + proton => Ammonium + Uridine  (cytosol)
   Genes: ERR2221254.contigs.RAST.CDS.2515
   Rhea 16072; KEGG R01878; MetaNetX MNXR97039

9. 5-Nucleotidase (dTMP), EC 3.1.3.35, 3.1.3.5, 3.1.3.89
   dTMP + Water => hydrogenphosphate + Thymidine  (cytosol)
   Genes: ERR2221254.contigs.RAST.CDS.952 or ERR2221254.contigs.RAST.CDS.3041 or ERR2221254.contigs.RAST.CDS.953
   Rhea 11083; KEGG R01569; MetaNetX MNXR102035